diacylglycerol synthesis, chloroplast in an organism or community that the file does not name
Subsystem of Model Exported from COBRA Toolbox (emilpaulitz/PCM), a genome-scale metabolic model of an organism or community that the file does not name. It holds 5 reactions and 1 gene.

1. phosphatic acid phosphatase, EC 3.1.3.4
   H2O, water [chloroplast] + [GP1001] PA(16:0/16:0) [chloroplastMembrane] => Orthophosphate [chloroplast] + [GL0201] DG(16:0/16:0) [chloroplastMembrane]
   Genes: ATBay_0_5G65040
   Evidence: PMID 17652095

2. phosphatic acid phosphatase, EC 3.1.3.4
   H2O, water [chloroplast] + [GP1001] PA(18:1(9Z)/16:0), prokaryotic [chloroplastMembrane] => Orthophosphate [chloroplast] + [GL0201] DG(18:1(9Z)/16:0), prokaryotic [chloroplastMembrane]
   Genes: ATBay_0_5G65040
   Evidence: PMID 17652095

3. phosphatic acid phosphatase, EC 3.1.3.4
   H2O, water [chloroplast] + [GP1001] PA(16:0/18:2(9Z,12Z)), eukaryotic [chloroplastMembrane] => Orthophosphate [chloroplast] + [GL0201] DG(16:0/18:2(9Z,12Z)), eukaryotic [chloroplastMembrane]
   Genes: ATBay_0_5G65040
   Evidence: PMID 17652095

4. phosphatic acid phosphatase, EC 3.1.3.4
   H2O, water [chloroplast] + [GP1001] PA(18:2(9Z,12Z)/18:2(9Z,12Z)) [chloroplastMembrane] => Orthophosphate [chloroplast] + [GL0201] DG(18:2(9Z,12Z)/18:2(9Z,12Z)) [chloroplastMembrane]
   Genes: ATBay_0_5G65040
   Evidence: PMID 17652095

5. phosphatic acid phosphatase, EC 3.1.3.4
   H2O, water [chloroplast] + [GP1001] PA(18:1(9Z)_18:2(9Z,12Z)) [chloroplastMembrane] => Orthophosphate [chloroplast] + [GL0201] DG(18:1(9Z)_18:2(9Z,12Z)) [chloroplastMembrane]
   Genes: ATBay_0_5G65040
   Evidence: PMID 17652095